A KEGG organism pathway
Organism: Ehrlichia ruminantium Welgevonden (South Africa) (Prokaryotes > Bacteria > Alphaproteobacteria > Ehrlichia)
Projected from a reference pathway through KEGG orthologs, so not all of it need apply to this organism.

## Reaction sequence 1
(1) L-Aspartate => 4-Phospho-L-aspartate. ATP + L-Aspartate <=> ADP + 4-Phospho-L-aspartate (R00480, EC 2.7.2.4). Catalysed by aspartate kinase: probable_lysC (Erum7720).
(2) 4-Phospho-L-aspartate => L-Aspartate 4-semialdehyde. L-Aspartate 4-semialdehyde + Orthophosphate + NADP+ <=> 4-Phospho-L-aspartate + NADPH + H+ (R02291, EC 1.2.1.11). Catalysed by aspartate-semialdehyde dehydrogenase: asd (Erum0060).
(3) L-Aspartate 4-semialdehyde => (2S,4S)-4-Hydroxy-2,3,4,5-tetrahydrodipicolinate. L-Aspartate 4-semialdehyde + Pyruvate <=> (2S,4S)-4-Hydroxy-2,3,4,5-tetrahydrodipicolinate + H2O (R10147, EC 4.3.3.7). Catalysed by 4-hydroxy-tetrahydrodipicolinate synthase: dapA (Erum2670).
(4) (2S,4S)-4-Hydroxy-2,3,4,5-tetrahydrodipicolinate => 2,3,4,5-Tetrahydrodipicolinate. 2,3,4,5-Tetrahydrodipicolinate + NAD+ + H2O <=> (2S,4S)-4-Hydroxy-2,3,4,5-tetrahydrodipicolinate + NADH + H+ (R04198, EC 1.17.1.8). Catalysed by 4-hydroxy-tetrahydrodipicolinate reductase: dapB (Erum5770). Alternatively: 2,3,4,5-Tetrahydrodipicolinate + NADP+ + H2O <=> (2S,4S)-4-Hydroxy-2,3,4,5-tetrahydrodipicolinate + NADPH + H+ (R04199, EC 1.17.1.8). Catalysed by 4-hydroxy-tetrahydrodipicolinate reductase: dapB.
(5) 2,3,4,5-Tetrahydrodipicolinate => N-Succinyl-2-L-amino-6-oxoheptanedioate. Succinyl-CoA + 2,3,4,5-Tetrahydrodipicolinate + H2O <=> CoA + N-Succinyl-2-L-amino-6-oxoheptanedioate (R04365, EC 2.3.1.117). Catalysed by 2,3,4,5-tetrahydropyridine-2,6-dicarboxylate N-succinyltransferase: dapD (Erum0390).
(6) N-Succinyl-2-L-amino-6-oxoheptanedioate <=> N-Succinyl-LL-2,6-diaminoheptanedioate. N-Succinyl-LL-2,6-diaminoheptanedioate + 2-Oxoglutarate <=> N-Succinyl-2-L-amino-6-oxoheptanedioate + L-Glutamate (R04475, EC 2.6.1.17). Catalysed by acetylornithine/N-succinyldiaminopimelate aminotransferase: argD (Erum2110).
(7) N-Succinyl-LL-2,6-diaminoheptanedioate => LL-2,6-Diaminoheptanedioate. N-Succinyl-LL-2,6-diaminoheptanedioate + H2O <=> Succinate + LL-2,6-Diaminoheptanedioate (R02734, EC 3.5.1.18). Catalysed by succinyl-diaminopimelate desuccinylase: probable_dapE (Erum0940).
(8) LL-2,6-Diaminoheptanedioate <=> meso-2,6-Diaminoheptanedioate (R02735, EC 5.1.1.7). Catalysed by diaminopimelate epimerase: dapF (Erum0340).
(9) meso-2,6-Diaminoheptanedioate => L-Lysine. meso-2,6-Diaminoheptanedioate <=> L-Lysine + CO2 (R00451, EC 4.1.1.20). Catalysed by diaminopimelate decarboxylase: probable_lysA (Erum5340).

The pathway described above: Lysine biosynthesis - Ehrlichia ruminantium Welgevonden (South Africa)
KEGG pathway eru00300
Class: Metabolism > Amino acid metabolism

## Modules complete in this genome
  Lysine biosynthesis, succinyl-DAP pathway, aspartate => lysine (M00016)
